glycolysis III (from glucose) in Roseicyclus elongatus
Subsystem of Roseibacterium-elongatum (paromita98/RECONSTRUCTION-OF-GENOME-SCALE-METABOLIC-MODEL), a genome-scale metabolic model of Roseicyclus elongatus. It holds 42 reactions and 10 genes.

1. ATP:D-glucose 6-phosphotransferase (rxn00216_c0), EC 2.7.1.1, 2.7.1.2
   D-Glucose + ATP => H+ + ADP + D-glucose-6-phosphate  (cytosol)

2. D-glucose-6-phosphate aldose-ketose-isomerase (rxn00558_c0), EC 5.3.1.9
   D-glucose-6-phosphate <=> D-fructose-6-phosphate  (cytosol)
   Genes: NZ_CP004372_1_2918355_2916823

3. ATP:D-fructose-6-phosphate 1-phosphotransferase (rxn00545_c0), EC 2.7.1.11
   ATP + D-fructose-6-phosphate => H+ + ADP + D-fructose-1,6-bisphosphate  (cytosol)

4. D-fructose-1,6-bisphosphate D-glyceraldehyde-3-phosphate-lyase (glycerone-phosphate-forming) (rxn00786_c0), EC 4.1.2.13, 4.1.2.7
   D-fructose-1,6-bisphosphate <=> Glycerone-phosphate + Glyceraldehyde3-phosphate  (cytosol)
   Genes: NZ_CP004372_1_2376850_2375984

5. D-glyceraldehyde-3-phosphate aldose-ketose-isomerase (rxn00747_c0), EC 5.3.1.1
   Glyceraldehyde3-phosphate <=> Glycerone-phosphate  (cytosol)
   Genes: NZ_CP004372_1_2517316_2516576

6. Sedoheptulose 1,7-bisphosphate D-glyceraldehyde-3-phosphate-lyase (rxn01334_c0), EC 4.1.2.13, 4.1.2.7
   Sedoheptulose 1,7-bisphosphate <=> Glycerone-phosphate + D-Erythrose4-phosphate  (cytosol)
   Genes: NZ_CP004372_1_2376850_2375984

7. D-Fructose 1-phosphate D-glyceraldehyde-3-phosphate-lyase (rxn01870_c0), EC 4.1.2.13, 4.1.2.7
   D-fructose-1-phosphate <=> Glycerone-phosphate + D-Glyceraldehyde  (cytosol)
   Genes: NZ_CP004372_1_2376850_2375984

8. beta-D-fructose-1,6-bisphosphate D-glyceraldehyde-3-phosphate-lyase (glycerone-phosphate-forming) (rxn15116_c0), EC 4.1.2.13, 4.1.2.7
   1,6-di-O-phosphonato-beta-D-fructofuranose <=> Glycerone-phosphate + Glyceraldehyde3-phosphate  (cytosol)
   Genes: NZ_CP004372_1_2376850_2375984

9. D-Glyceraldehyde-3-phosphate:NAD+ oxidoreductase(phosphorylating) (rxn00781_c0), EC 1.2.1.12
   Phosphate + NAD + Glyceraldehyde3-phosphate <=> H+ + NADH + 1,3-Bisphospho-D-glycerate  (cytosol)
   Genes: NZ_CP004372_1_2380968_2379979 or NZ_CP004372_1_2384743_2383748 or NZ_CP004372_1_3323802_3322834 or NZ_CP004372_1_562594_561608

10. ATP:3-phospho-D-glycerate 1-phosphotransferase (rxn01100_c0), EC 2.7.2.3
   ATP + 3-Phosphoglycerate <=> ADP + 1,3-Bisphospho-D-glycerate  (cytosol)
   Genes: NZ_CP004372_1_2379830_2378658

11. CTP:D-fructose-6-phosphate 1-phosphotransferase (rxn00554_c0), EC 2.7.1.11
   CTP + D-fructose-6-phosphate => H+ + CDP + D-fructose-1,6-bisphosphate  (cytosol)

12. CTP:pyruvate 2-O-phosphotransferase (rxn00411_c0), EC 2.7.1.40
   H+ + Phosphoenolpyruvate + CDP => Pyruvate + CTP  (cytosol)

13. CTP:Sedoheptulose 7-phosphate 1-phosphotransferase (rxn01346_c0), EC 2.7.1.11
   CTP + Sedoheptulose7-phosphate => H+ + CDP + Sedoheptulose 1,7-bisphosphate  (cytosol)

14. CTP:D-Tagatose 6-phosphate 1-phosphotransferase (rxn02315_c0), EC 2.7.1.11
   CTP + D-Tagatose 6-phosphate => H+ + CDP + D-Tagatose 1,6-biphosphate  (cytosol)

15. CTP:D-fructose-6-phosphate 1-phosphotransferase (rxn15063_c0), EC 2.7.1.11
   CTP + 6-O-phosphonato-beta-D-fructofuranose => H+ + CDP + 1,6-di-O-phosphonato-beta-D-fructofuranose  (cytosol)

16. UTP:D-fructose-6-phosphate 1-phosphotransferase (rxn00556_c0), EC 2.7.1.11
   UTP + D-fructose-6-phosphate => H+ + UDP + D-fructose-1,6-bisphosphate  (cytosol)

17. ITP:D-fructose-6-phosphate 1-phosphotransferase (rxn00557_c0), EC 2.7.1.11
   ITP + D-fructose-6-phosphate => H+ + IDP + D-fructose-1,6-bisphosphate  (cytosol)

18. ITP:pyruvate 2-O-phosphotransferase (rxn00517_c0), EC 2.7.1.40
   H+ + Phosphoenolpyruvate + IDP => Pyruvate + ITP  (cytosol)

19. ITP:Sedoheptulose 7-phosphate 1-phosphotransferase (rxn01348_c0), EC 2.7.1.11
   ITP + Sedoheptulose7-phosphate => H+ + IDP + Sedoheptulose 1,7-bisphosphate  (cytosol)

20. ITP:D-Tagatose 6-phosphate 1-phosphotransferase (rxn02317_c0), EC 2.7.1.11
   ITP + D-Tagatose 6-phosphate => H+ + IDP + D-Tagatose 1,6-biphosphate  (cytosol)

21. ITP:D-fructose-6-phosphate 1-phosphotransferase (rxn15066_c0), EC 2.7.1.11
   ITP + 6-O-phosphonato-beta-D-fructofuranose => H+ + IDP + 1,6-di-O-phosphonato-beta-D-fructofuranose  (cytosol)

22. beta-D-Glucose 6-phosphate ketol-isomerase (rxn02380_c0), EC 5.3.1.9
   beta-D-Glucose 6-phosphate <=> D-fructose-6-phosphate  (cytosol)
   Genes: NZ_CP004372_1_2918355_2916823

23. alpha-D-Glucose 6-phosphate ketol-isomerase (rxn01977_c0), EC 5.3.1.9
   D-glucose-6-phosphate <=> beta-D-Glucose 6-phosphate  (cytosol)
   Genes: NZ_CP004372_1_2918355_2916823

24. 2-phospho-D-glycerate hydro-lyase (phosphoenolpyruvate-forming) (rxn00459_c0), EC 4.2.1.11
   2-Phospho-D-glycerate <=> H2O + Phosphoenolpyruvate  (cytosol)
   Genes: NZ_CP004372_1_2459200_2457929

25. ATP:pyruvate 2-O-phosphotransferase (rxn00148_c0), EC 2.7.1.40
   H+ + ADP + Phosphoenolpyruvate => Pyruvate + ATP  (cytosol)

26. GTP:pyruvate 2-O-phosphotransferase (rxn00304_c0), EC 2.7.1.40
   H+ + Phosphoenolpyruvate + GDP => Pyruvate + GTP  (cytosol)

27. UTP:pyruvate 2-O-phosphotransferase (rxn00460_c0), EC 2.7.1.40
   H+ + UDP + Phosphoenolpyruvate => Pyruvate + UTP  (cytosol)

28. UTP:Sedoheptulose 7-phosphate 1-phosphotransferase (rxn01347_c0), EC 2.7.1.11
   UTP + Sedoheptulose7-phosphate => H+ + UDP + Sedoheptulose 1,7-bisphosphate  (cytosol)

29. UTP:D-Tagatose 6-phosphate 1-phosphotransferase (rxn02316_c0), EC 2.7.1.11
   UTP + D-Tagatose 6-phosphate => H+ + UDP + D-Tagatose 1,6-biphosphate  (cytosol)

30. UTP:D-fructose-6-phosphate 1-phosphotransferase (rxn15065_c0), EC 2.7.1.11
   UTP + 6-O-phosphonato-beta-D-fructofuranose => H+ + UDP + 1,6-di-O-phosphonato-beta-D-fructofuranose  (cytosol)

31. dATP:pyruvate 2-O-phosphotransferase (rxn00840_c0), EC 2.7.1.40
   H+ + Phosphoenolpyruvate + dADP => Pyruvate + dATP  (cytosol)

32. dGTP:pyruvate 2-O-phosphotransferase (rxn01354_c0), EC 2.7.1.40
   H+ + Phosphoenolpyruvate + dGDP => Pyruvate + dGTP  (cytosol)

33. NTP:pyruvate O2-phosphotransferase (rxn01667_c0), EC 2.7.1.40
   H+ + Phosphoenolpyruvate + NDP => Pyruvate + NTP  (cytosol)

34. 2,3-bisphospho-D-glycerate 2-phosphohydrolase (rxn01104_c0), EC 5.4.2.11, 3.1.3.13
   H2O + DPG => Phosphate + 2 H+ + 3-Phosphoglycerate  (cytosol)

35. 2-Phospho-D-glycerate 2,3-phosphomutase (rxn01106_c0), EC 5.4.2.12
   2-Phospho-D-glycerate <=> 3-Phosphoglycerate  (cytosol)
   Genes: NZ_CP004372_1_930346_931866

36. ATP:beta-D-glucose 6-phosphotransferase (rxn01169_c0), EC 2.7.1.1, 2.7.1.2
   beta-D-Glucose + ATP => H+ + ADP + beta-D-Glucose 6-phosphate  (cytosol)

37. ATP:Sedoheptulose 7-phosphate 1-phosphotransferase (rxn01343_c0), EC 2.7.1.11
   ATP + Sedoheptulose7-phosphate => H+ + ADP + Sedoheptulose 1,7-bisphosphate  (cytosol)

38. ATP:D-tagatose-6-phosphate 1-phosphotransferase (rxn02314_c0), EC 2.7.1.11
   ATP + D-Tagatose 6-phosphate => H+ + ADP + D-Tagatose 1,6-biphosphate  (cytosol)

39. 3-Phospho-D-erythronate hydro-lyase (rxn02936_c0), EC 4.2.1.11
   3-Phospho-D-erythronate <=> H2O + Phosphoenol-4-deoxy-3-tetrulosonate  (cytosol)
   Genes: NZ_CP004372_1_2459200_2457929

40. ATP:alpha-D-glucose 6-phosphotransferase (rxn15249_c0), EC 2.7.1.1, 2.7.1.2
   ATP + ALPHA-D-GLUCOSE => H+ + ADP + 6-O-phosphonato-alpha-D-glucopyranose  (cytosol)

41. alpha-D-Glucose 6-phosphate ketol-isomerase (rxn15364_c0), EC 5.3.1.9
   6-O-phosphonato-alpha-D-glucopyranose <=> 6-O-phosphonato-beta-D-fructofuranose  (cytosol)
   Genes: NZ_CP004372_1_2918355_2916823

42. ATP:D-fructose-6-phosphate 1-phosphotransferase (rxn15493_c0), EC 2.7.1.11
   ATP + 6-O-phosphonato-beta-D-fructofuranose => H+ + ADP + 1,6-di-O-phosphonato-beta-D-fructofuranose  (cytosol)

Genes: NZ_CP004372_1_2459200_2457929, NZ_CP004372_1_2918355_2916823, NZ_CP004372_1_2517316_2516576, NZ_CP004372_1_2380968_2379979, NZ_CP004372_1_2384743_2383748, NZ_CP004372_1_3323802_3322834, NZ_CP004372_1_562594_561608, NZ_CP004372_1_2376850_2375984, NZ_CP004372_1_2379830_2378658, NZ_CP004372_1_930346_931866